AGORA2 Enterococcus faecium ERV1: Selenoamino acid metabolism
Organism: Enterococcus faecium ERV1
4 reactions and 11 genes.

1. Cystathionine Gamma-Lyase (HMR_7137), EC 4.4.1.1
   H2O + selenomethionine <-> 2-Oxobutanoate + Methaneselenol + Ammonium  (cytosol)
   Genes: 1134819.3.2807.peg

2. Se-Adenosylselenohomocysteine Hydrolase (SEAHCYSHYD), EC 3.3.1.1
   H2O + Se-Adenosylselenohomocysteine -> Adenosine + Selenohomocysteine  (cytosol)
   Genes: WP_002286292.1 or E6A31_RS02330 [WP_002286753.1] or E6A31_RS02235 [WP_002286816.1] or E6A31_RS06975 [WP_002296667.1] or HMPREF1361_RS13500 or HMPREF1361_RS09920

3. Selanocystathionine Beta-Synthase (SELCYSTS), EC 4.2.1.22
   Selenohomocysteine + L-serine -> H2O + Selenocystathionine  (cytosol)
   Genes: HMPREF1361_RS13695

4. selenocysteine synthase (SELCYSS), EC 2.9.1.1
   Selenophosphate + L-Seryl-tRNA(Sec) -> H+ + phosphate + L-Selenocysteinyl-tRNA(Sec)  (cytosol)
   Genes: WP_002296442.1 or HMPREF1361_RS12370 or HMPREF1361_RS03370

Genes: 1134819.3.2807.peg, WP_002286292.1, E6A31_RS02330, E6A31_RS02235, E6A31_RS06975, HMPREF1361_RS13500, HMPREF1361_RS09920, WP_002296442.1, HMPREF1361_RS12370, HMPREF1361_RS03370, HMPREF1361_RS13695